Plant polysaccharide degradation in Ruminococcaceae nov ERR1022442
Subsystem of AGORA2 Ruminococcaceae nov ERR1022442, a genome-scale metabolic model of Ruminococcaceae nov ERR1022442, version 2.01. It holds 5 reactions and 4 genes.

reaction | equation | compartment | EC | gene rule | PMID
arabinotriose arabinosidase | Arabinotriose + 2 Water → 3 L-arabinose | extracellular space | 3.2.1.55 | ERR1022442.contigs.RAST.CDS.676 | -
a-galactosidase (stachyose) | Water + Stachyose ⇌ D-Galactose + Raffinose | cytosol | 3.2.1.22 | ERR1022442.contigs.RAST.CDS.2374 or ERR1022442.contigs.RAST.CDS.2650 | -
Raffinose galactohydrolase | Water + Raffinose → D-Galactose + Sucrose | cytosol | 3.2.1.22 | ERR1022442.contigs.RAST.CDS.2374 or ERR1022442.contigs.RAST.CDS.2650 | -
raffinose hydrolyzing enzyme | Water + Raffinose → D-Fructose + Melibiose | cytosol | 3.2.1.26 | ERR1022442.contigs.RAST.CDS.2277 | -
a-galactosidase (melibiose) | Water + Melibiose → D-Galactose + D-glucose | cytosol | 3.2.1.22 | ERR1022442.contigs.RAST.CDS.2374 or ERR1022442.contigs.RAST.CDS.2650 | -

Genes: ERR1022442.contigs.RAST.CDS.676, ERR1022442.contigs.RAST.CDS.2374, ERR1022442.contigs.RAST.CDS.2650, ERR1022442.contigs.RAST.CDS.2277